filtered-Reactions.tbl (DriesClose/Validation-PaRMMoSaHN): poly(glycerol phosphate) wall teichoic acid biosynthesis
Organism: an organism or community that the file does not name
4 reactions and 3 genes.

1. UDP-N-acetyl-D-glucosamine 2-epimerase (rxn00292_c0), EC 5.1.3.14
   H2O + UDP-N-acetylglucosamine → UDP + N-Acetyl-D-mannosamine  (cytosol)
   Genes: BCPNCO_14710 or BCPNCO_15645
   KEGG R00414; MetaNetX MNXR105025

2. UDP-N-acetyl-D-glucosamine 2-epimerase (rxn00297_c0), EC 5.1.3.14
   UDP-N-acetylglucosamine ⇌ UDP-N-acetyl-D-mannosamine  (cytosol)
   Genes: BCPNCO_14710 or BCPNCO_15645
   MetaNetX MNXR105024

3. N-acetyl-D-mannosamine N-acetylmannosaminohydrolase (rxn01953_c0), EC 5.1.3.14
   H2O + UDP-N-acetyl-D-mannosamine → UDP + N-Acetyl-D-mannosamine  (cytosol)
   Genes: BCPNCO_14710 or BCPNCO_15645
   MetaNetX MNXR107680

4. UDP-N-acetyl-D-glucosamine:undecaprenyl-phosphate N-acetyl-D-glucosamine phosphotransferase (rxn08040_c0), EC 2.7.8.33
   UDP-N-acetylglucosamine + Undecaprenylphosphate ⇌ UMP + Undecaprenyl diphospho N-acetyl-glucosamine  (cytosol)
   Genes: BCPNCO_14715

Genes: BCPNCO_14710, BCPNCO_15645, BCPNCO_14715